MDMAMB_231 (SysBioChalmers/EnzymeConstrained_humanModels): Transport reactions (part 3 of 9)
Organism: Homo sapiens
1758 reactions and 354 genes.

reaction | equation | compartment | EC | gene rule | PMID
HMR_5725 | leucine [extracellular] + Na+ [extracellular] + serine [cytosol] -> leucine [cytosol] + Na+ [cytosol] + serine [extracellular] | several | - | SLC7A6 | 14770309, 14770310
HMR_5655 | leucine [cytosol] + methionine [extracellular] + Na+ [extracellular] -> leucine [extracellular] + methionine [cytosol] + Na+ [cytosol] | several | - | SLC7A6 or SLC7A5 | 14770309, 14770310
HMR_5727 | leucine [extracellular] + Na+ [extracellular] + tryptophan [cytosol] -> leucine [cytosol] + Na+ [cytosol] + tryptophan [extracellular] | several | - | SLC7A6 | 14770309, 14770310
HMR_5670 | leucine [cytosol] + Na+ [extracellular] + tryptophan [extracellular] -> leucine [extracellular] + Na+ [cytosol] + tryptophan [cytosol] | several | - | SLC7A6 or SLC7A5 | 14770309, 14770310
HMR_5728 | leucine [extracellular] + Na+ [extracellular] + phenylalanine [cytosol] -> leucine [cytosol] + Na+ [cytosol] + phenylalanine [extracellular] | several | - | SLC7A6 | 14770309, 14770310
HMR_5685 | leucine [cytosol] + Na+ [extracellular] + phenylalanine [extracellular] -> leucine [extracellular] + Na+ [cytosol] + phenylalanine [cytosol] | several | - | SLC7A6 | 14770309, 14770310
HMR_5729 | leucine [extracellular] + Na+ [extracellular] + tyrosine [cytosol] -> leucine [cytosol] + Na+ [cytosol] + tyrosine [extracellular] | several | - | SLC7A6 | 14770309, 14770310
HMR_5700 | leucine [cytosol] + Na+ [extracellular] + tyrosine [extracellular] -> leucine [extracellular] + Na+ [cytosol] + tyrosine [cytosol] | several | - | SLC7A6 | 14770309, 14770310
HMR_5731 | leucine [extracellular] + Na+ [extracellular] + proline [cytosol] -> leucine [cytosol] + Na+ [cytosol] + proline [extracellular] | several | - | SLC7A6 | 14770309, 14770310
HMR_5746 | leucine [cytosol] + Na+ [extracellular] + proline [extracellular] -> leucine [extracellular] + Na+ [cytosol] + proline [cytosol] | several | - | SLC7A6 | 14770309, 14770310
HMR_5733 | leucine [extracellular] + Na+ [extracellular] + valine [cytosol] -> leucine [cytosol] + Na+ [cytosol] + valine [extracellular] | several | - | SLC7A6 | 14770309, 14770310
HMR_5776 | leucine [cytosol] + Na+ [extracellular] + valine [extracellular] -> leucine [extracellular] + Na+ [cytosol] + valine [cytosol] | several | - | SLC7A6 | 14770309, 14770310
HMR_5734 | leucine [extracellular] + Na+ [extracellular] + threonine [cytosol] -> leucine [cytosol] + Na+ [cytosol] + threonine [extracellular] | several | - | SLC7A6 | 14770309, 14770310
HMR_5791 | leucine [cytosol] + Na+ [extracellular] + threonine [extracellular] -> leucine [extracellular] + Na+ [cytosol] + threonine [cytosol] | several | - | SLC7A6 | 14770309, 14770310
HMR_5872 | leucine [extracellular] + lysine [cytosol] + Na+ [extracellular] -> leucine [cytosol] + lysine [extracellular] + Na+ [cytosol] | several | - | SLC7A6 | 14770309, 14770310
34DHPHELAT1tc: Transport of 3, 4-Dihydroxy-L-Phenylalanine by Lat1 in Association with 4F2Hc, Across the Apical Surface of the Membranes | L-dopa [extracellular] + leucine [cytosol] -> L-dopa [cytosol] + leucine [extracellular] | several | - | SLC7A5 and SLC3A2 | 19035290, 12634921, 11901210
HMR_5873 | arginine [cytosol] + leucine [extracellular] + Na+ [extracellular] -> arginine [extracellular] + leucine [cytosol] + Na+ [cytosol] | several | - | SLC7A6 or SLC7A7 or SLC3A2 | 14770309, 14770310
LEULEULAPc: Hydrolysis of Leucylleucine | H2O + Leucylleucine <-> 2 leucine | cytosol | 3.4.13 | LAP3 | 1908238, 1931152
LKYNRtr3: Transport of L-Kynurenine | leucine [cytosol] + kynurenine [extracellular] <-> kynurenine [cytosol] + leucine [extracellular] | several | 5.1.3.1 | SLC43A1 | -
LKYNRtr: Transport of L-Kynurenine | kynurenine [extracellular] <-> kynurenine [cytosol] | several | - | SLC43A1 or SLC43A2 | -
HMR_5874 | leucine [extracellular] + Na+ [extracellular] + ornithine [cytosol] -> leucine [cytosol] + Na+ [cytosol] + ornithine [extracellular] | several | - | SLC7A6 | 14770309, 14770310
HMR_5875 | histidine [cytosol] + leucine [extracellular] + Na+ [extracellular] -> histidine [extracellular] + leucine [cytosol] + Na+ [cytosol] | several | - | SLC7A6 | 14770309, 14770310
HMR_6384 | H+ [cytosol] + histidine [extracellular] + Na+ [extracellular] -> H+ [extracellular] + histidine [cytosol] + Na+ [cytosol] | several | - | SLC38A5 or SLC38A2 | 12845534
HMR_5830 | glycine [extracellular] + histidine [cytosol] + Na+ [extracellular] -> glycine [cytosol] + histidine [extracellular] + Na+ [cytosol] | several | - | SLC7A6 | 14770309, 14770310
HMR_9593: HMR 9593 | chloride [extracellular] + histidine [extracellular] + 2 Na+ [extracellular] -> chloride [cytosol] + histidine [cytosol] + 2 Na+ [cytosol] | several | - | SLC6A9 | -
HMR_5835 | alanine [extracellular] + histidine [cytosol] + Na+ [extracellular] -> alanine [cytosol] + histidine [extracellular] + Na+ [cytosol] | several | - | SLC7A6 | 14770309, 14770310
HISyLATtc: Transport of L-Histidine by Y+Lat1 Or Y+Lat2 Transporters | arginine [cytosol] + histidine [extracellular] + Na+ [extracellular] -> arginine [extracellular] + histidine [cytosol] + Na+ [cytosol] | several | - | (SLC7A6 and SLC3A2) or (SLC7A7 and SLC3A2) | 11546643, 18195088
HMR_5840 | glutamine [extracellular] + histidine [cytosol] + Na+ [extracellular] -> glutamine [cytosol] + histidine [extracellular] + Na+ [cytosol] | several | - | SLC7A6 | 14770309, 14770310
HISyLATthc: Transport of Histidine by Y+Lat1 Or Y+Lat2 with Symporter of H | arginine [cytosol] + H+ [extracellular] + histidine [extracellular] -> arginine [extracellular] + H+ [cytosol] + histidine [cytosol] | several | - | (SLC7A6 and SLC3A2) or (SLC7A7 and SLC3A2) | 11546643, 18195088
HMR_5845 | histidine [cytosol] + Na+ [extracellular] + serine [extracellular] -> histidine [extracellular] + Na+ [cytosol] + serine [cytosol] | several | - | SLC7A6 | 14770309, 14770310
HMR_5503 | serine [cytosol] + tyrosine [extracellular] <-> serine [extracellular] + tyrosine [cytosol] | several | - | SLC7A5 | 14770309, 14770310
HMR_5508 | serine [cytosol] + valine [extracellular] <-> serine [extracellular] + valine [cytosol] | several | - | SLC7A5 | 14770309, 14770310
HMR_5509 | serine [cytosol] + threonine [extracellular] <-> serine [extracellular] + threonine [cytosol] | several | - | SLC7A5 | 14770309, 14770310
HMR_5636 | Na+ [extracellular] + serine [extracellular] + tryptophan [cytosol] -> Na+ [cytosol] + serine [cytosol] + tryptophan [extracellular] | several | - | SLC7A6 or SLC7A5 | 14770309, 14770310
HMR_5665 | Na+ [extracellular] + serine [cytosol] + tryptophan [extracellular] -> Na+ [cytosol] + serine [extracellular] + tryptophan [cytosol] | several | - | SLC7A6 or SLC7A5 | 14770309, 14770310
HMR_5638 | Na+ [extracellular] + serine [extracellular] + tyrosine [cytosol] -> Na+ [cytosol] + serine [cytosol] + tyrosine [extracellular] | several | - | SLC7A6 or SLC7A5 | 14770309, 14770310
HMR_5695 | Na+ [extracellular] + serine [cytosol] + tyrosine [extracellular] -> Na+ [cytosol] + serine [extracellular] + tyrosine [cytosol] | several | - | SLC7A6 | 14770309, 14770310
HMR_5641 | Na+ [extracellular] + proline [cytosol] + serine [extracellular] -> Na+ [cytosol] + proline [extracellular] + serine [cytosol] | several | - | SLC7A6 or SLC7A5 | 14770309, 14770310
HMR_5527 | proline [cytosol] + tryptophan [extracellular] <-> proline [extracellular] + tryptophan [cytosol] | several | - | SLC7A5 or ABCA1 | 14770309, 14770310
HMR_5544 | proline [cytosol] + tyrosine [extracellular] <-> proline [extracellular] + tyrosine [cytosol] | several | - | SLC7A5 | 14770309, 14770310
HMR_5564 | proline [cytosol] + valine [extracellular] <-> proline [extracellular] + valine [cytosol] | several | - | SLC7A5 | 14770309, 14770310
HMR_5565 | proline [cytosol] + threonine [extracellular] <-> proline [extracellular] + threonine [cytosol] | several | - | SLC7A5 | 14770309, 14770310
HMR_5740 | Na+ [extracellular] + proline [extracellular] + serine [cytosol] -> Na+ [cytosol] + proline [cytosol] + serine [extracellular] | several | - | SLC7A6 | 14770309, 14770310
HMR_5656 | methionine [extracellular] + Na+ [extracellular] + proline [cytosol] -> methionine [cytosol] + Na+ [cytosol] + proline [extracellular] | several | - | SLC7A6 or SLC7A5 | 14770309, 14770310
HMR_5741 | methionine [cytosol] + Na+ [extracellular] + proline [extracellular] -> methionine [extracellular] + Na+ [cytosol] + proline [cytosol] | several | - | SLC7A6 | 14770309, 14770310
HMR_5658 | methionine [extracellular] + Na+ [extracellular] + valine [cytosol] -> methionine [cytosol] + Na+ [cytosol] + valine [extracellular] | several | - | SLC7A6 or SLC7A5 | 14770309, 14770310
HMR_5771 | methionine [cytosol] + Na+ [extracellular] + valine [extracellular] -> methionine [extracellular] + Na+ [cytosol] + valine [cytosol] | several | - | SLC7A6 | 14770309, 14770310
HMR_5659 | methionine [extracellular] + Na+ [extracellular] + threonine [cytosol] -> methionine [cytosol] + Na+ [cytosol] + threonine [extracellular] | several | - | SLC7A6 or SLC7A5 | 14770309, 14770310
HMR_5786 | methionine [cytosol] + Na+ [extracellular] + threonine [extracellular] -> methionine [extracellular] + Na+ [cytosol] + threonine [cytosol] | several | - | SLC7A6 | 14770309, 14770310
HMR_5847 | lysine [cytosol] + methionine [extracellular] + Na+ [extracellular] -> lysine [extracellular] + methionine [cytosol] + Na+ [cytosol] | several | - | SLC7A6 | 14770309, 14770310
HMR_5848 | arginine [cytosol] + methionine [extracellular] + Na+ [extracellular] -> arginine [extracellular] + methionine [cytosol] + Na+ [cytosol] | several | - | SLC7A6 | 14770309, 14770310
HMR_5849 | methionine [extracellular] + Na+ [extracellular] + ornithine [cytosol] -> methionine [cytosol] + Na+ [cytosol] + ornithine [extracellular] | several | - | SLC7A6 | 14770309, 14770310
HMR_5850 | histidine [cytosol] + methionine [extracellular] + Na+ [extracellular] -> histidine [extracellular] + methionine [cytosol] + Na+ [cytosol] | several | - | SLC7A6 | 14770309, 14770310
HMR_5851 | citrulline [cytosol] + methionine [extracellular] + Na+ [extracellular] -> citrulline [extracellular] + methionine [cytosol] + Na+ [cytosol] | several | - | SLC7A6 | 14770309, 14770310
HMR_9597 | chloride [extracellular] + methionine [extracellular] + 2 Na+ [extracellular] -> chloride [cytosol] + methionine [cytosol] + 2 Na+ [cytosol] | several | - | SLC6A9 | -
METyLATthc: Transport of Methionine by Y+Lat1 Or Y+Lat2 with Symporter of H | arginine [cytosol] + H+ [extracellular] + methionine [extracellular] -> arginine [extracellular] + H+ [cytosol] + methionine [cytosol] | several | - | (SLC7A6 and SLC3A2) or (SLC7A7 and SLC3A2) | 11546643, 18195088
HMR_5530 | threonine [cytosol] + tryptophan [extracellular] <-> threonine [extracellular] + tryptophan [cytosol] | several | - | SLC7A5 or ABCA1 | 14770309, 14770310
HMR_5091 | threonine [extracellular] -> threonine [cytosol] | several | - | SLC7A2 or SLC7A5 or SLC36A1 or SLC7A1 or SLC43A1 or SLC7A7 or SLC43A2 | 12930836, 16288981, 911815, 10049700, 10574970, 11389679, 11557028, 11564694, 12824232, 14574404
HMR_5547 | threonine [cytosol] + tyrosine [extracellular] <-> threonine [extracellular] + tyrosine [cytosol] | several | - | SLC7A5 | 14770309, 14770310
HMR_5326 | Na+ [extracellular] + threonine [extracellular] -> Na+ [cytosol] + threonine [cytosol] | several | - | SLC38A1 or SLC38A2 or SLC38A4 | 12845534, 10823827, 11452978, 15632147
HMR_5572 | threonine [cytosol] + valine [extracellular] <-> threonine [extracellular] + valine [cytosol] | several | - | SLC7A5 | 14770309, 14770310
HMR_5785 | Na+ [extracellular] + serine [cytosol] + threonine [extracellular] -> Na+ [cytosol] + serine [extracellular] + threonine [cytosol] | several | - | SLC7A6 or SLC1A5 or SLC1A4 | 14770309, 14770310
HMR_5643 | Na+ [extracellular] + serine [extracellular] + valine [cytosol] -> Na+ [cytosol] + serine [cytosol] + valine [extracellular] | several | - | SLC7A6 or SLC7A5 | 14770309, 14770310
HMR_5770 | Na+ [extracellular] + serine [cytosol] + valine [extracellular] -> Na+ [cytosol] + serine [extracellular] + valine [cytosol] | several | - | SLC7A6 | 14770309, 14770310
HMR_5644 | Na+ [extracellular] + serine [extracellular] + threonine [cytosol] -> Na+ [cytosol] + serine [cytosol] + threonine [extracellular] | several | - | SLC7A6 or SLC1A5 or SLC1A4 | 14770309, 14770310
HMR_5114 | serine [cytosol] -> serine [mitochondria] | several | - | SFXN3 or SFXN1 | 30442778
HMR_5787 | Na+ [extracellular] + threonine [extracellular] + tryptophan [cytosol] -> Na+ [cytosol] + threonine [cytosol] + tryptophan [extracellular] | several | - | SLC7A6 | 14770309, 14770310
HMR_5674 | Na+ [extracellular] + threonine [cytosol] + tryptophan [extracellular] -> Na+ [cytosol] + threonine [extracellular] + tryptophan [cytosol] | several | - | SLC7A6 or SLC7A5 | 14770309, 14770310
HMR_5788 | Na+ [extracellular] + phenylalanine [cytosol] + threonine [extracellular] -> Na+ [cytosol] + phenylalanine [extracellular] + threonine [cytosol] | several | - | SLC7A6 | 14770309, 14770310
HMR_5682 | Na+ [extracellular] + phenylalanine [extracellular] + tryptophan [cytosol] -> Na+ [cytosol] + phenylalanine [cytosol] + tryptophan [extracellular] | several | - | SLC7A6 | 14770309, 14770310
HMR_5667 | Na+ [extracellular] + phenylalanine [cytosol] + tryptophan [extracellular] -> Na+ [cytosol] + phenylalanine [extracellular] + tryptophan [cytosol] | several | - | SLC7A6 or SLC7A5 | 14770309, 14770310
HMR_5683 | Na+ [extracellular] + phenylalanine [extracellular] + tyrosine [cytosol] -> Na+ [cytosol] + phenylalanine [cytosol] + tyrosine [extracellular] | several | - | SLC7A6 | 14770309, 14770310
HMR_5698 | Na+ [extracellular] + phenylalanine [cytosol] + tyrosine [extracellular] -> Na+ [cytosol] + phenylalanine [extracellular] + tyrosine [cytosol] | several | - | SLC7A6 | 14770309, 14770310
HMR_5686 | Na+ [extracellular] + phenylalanine [extracellular] + proline [cytosol] -> Na+ [cytosol] + phenylalanine [cytosol] + proline [extracellular] | several | - | SLC7A6 | 14770309, 14770310
HMR_5743 | Na+ [extracellular] + phenylalanine [cytosol] + proline [extracellular] -> Na+ [cytosol] + phenylalanine [extracellular] + proline [cytosol] | several | - | SLC7A6 | 14770309, 14770310
HMR_5688 | Na+ [extracellular] + phenylalanine [extracellular] + valine [cytosol] -> Na+ [cytosol] + phenylalanine [cytosol] + valine [extracellular] | several | - | SLC7A6 | 14770309, 14770310
HMR_5773 | Na+ [extracellular] + phenylalanine [cytosol] + valine [extracellular] -> Na+ [cytosol] + phenylalanine [extracellular] + valine [cytosol] | several | - | SLC7A6 | 14770309, 14770310
HMR_5689 | Na+ [extracellular] + phenylalanine [extracellular] + threonine [cytosol] -> Na+ [cytosol] + phenylalanine [cytosol] + threonine [extracellular] | several | - | SLC7A6 | 14770309, 14770310
HMR_5789 | Na+ [extracellular] + threonine [extracellular] + tyrosine [cytosol] -> Na+ [cytosol] + threonine [cytosol] + tyrosine [extracellular] | several | - | SLC7A6 | 14770309, 14770310
HMR_5704 | Na+ [extracellular] + threonine [cytosol] + tyrosine [extracellular] -> Na+ [cytosol] + threonine [extracellular] + tyrosine [cytosol] | several | - | SLC7A6 | 14770309, 14770310
HMR_5792 | Na+ [extracellular] + proline [cytosol] + threonine [extracellular] -> Na+ [cytosol] + proline [extracellular] + threonine [cytosol] | several | - | SLC7A6 | 14770309, 14770310
HMR_5742 | Na+ [extracellular] + proline [extracellular] + tryptophan [cytosol] -> Na+ [cytosol] + proline [cytosol] + tryptophan [extracellular] | several | - | SLC7A6 | 14770309, 14770310
HMR_5671 | Na+ [extracellular] + proline [cytosol] + tryptophan [extracellular] -> Na+ [cytosol] + proline [extracellular] + tryptophan [cytosol] | several | - | SLC7A6 or SLC7A5 | 14770309, 14770310
HMR_5744 | Na+ [extracellular] + proline [extracellular] + tyrosine [cytosol] -> Na+ [cytosol] + proline [cytosol] + tyrosine [extracellular] | several | - | SLC7A6 | 14770309, 14770310
HMR_5701 | Na+ [extracellular] + proline [cytosol] + tyrosine [extracellular] -> Na+ [cytosol] + proline [extracellular] + tyrosine [cytosol] | several | - | SLC7A6 | 14770309, 14770310
HMR_5748 | Na+ [extracellular] + proline [extracellular] + valine [cytosol] -> Na+ [cytosol] + proline [cytosol] + valine [extracellular] | several | - | SLC7A6 | 14770309, 14770310
HMR_5777 | Na+ [extracellular] + proline [cytosol] + valine [extracellular] -> Na+ [cytosol] + proline [extracellular] + valine [cytosol] | several | - | SLC7A6 | 14770309, 14770310
HMR_5749 | Na+ [extracellular] + proline [extracellular] + threonine [cytosol] -> Na+ [cytosol] + proline [cytosol] + threonine [extracellular] | several | - | SLC7A6 | 14770309, 14770310
PROt2rL: Transport of L-Proline   via Proton Symport, Reversible, Lysosomal | H+ [lysosome] + proline [lysosome] <-> H+ [cytosol] + proline [cytosol] | several | 1.14.11.2 | SLC36A1 | 11390972, 11959859
ASPPROASCT1: Aspartate Intake by System Asct-1 Transporter | aspartate [extracellular] + Na+ [extracellular] + proline [cytosol] -> aspartate [cytosol] + Na+ [cytosol] + proline [extracellular] | several | - | SLC1A4 | 14502423, 11824937
HMR_3863 | 3-sulfinoalanine [cytosol] + aspartate [mitochondria] <-> 3-sulfinoalanine [mitochondria] + aspartate [cytosol] | several | - | SLC25A13 or SLC25A12 | -
HMR_3864: HMR 3864 | 3-sulfinoalanine [mitochondria] + glutamate [cytosol] + H+ [inner mitochondria] -> 3-sulfinoalanine [cytosol] + glutamate [mitochondria] + H+ [mitochondria] | several | - | SLC25A13 or SLC25A12 | -
HMR_5877 | lysine [cytosol] + Na+ [extracellular] + proline [extracellular] -> lysine [extracellular] + Na+ [cytosol] + proline [cytosol] | several | - | SLC7A6 | 14770309, 14770310
GLUPROASCT1: Glutamate Intake by System Asct-1 Transporter | glutamate [extracellular] + Na+ [extracellular] + proline [cytosol] -> glutamate [cytosol] + Na+ [cytosol] + proline [extracellular] | several | - | SLC1A4 | 14502423, 11824937
HMR_4931 | cystine [extracellular] + glutamate [cytosol] -> cystine [cytosol] + glutamate [extracellular] | several | - | SLC7A11 and SLC3A2 | 14770309, 14770310
HMR_4932 | glutamate [extracellular] + H+ [extracellular] + K+ [cytosol] + 3 Na+ [extracellular] -> glutamate [cytosol] + H+ [cytosol] + K+ [extracellular] + 3 Na+ [cytosol] | several | - | SLC1A3 or SLC1A1 | 14530974
HMR_3825 | aspartate [mitochondria] + glutamate [cytosol] + H+ [inner mitochondria] -> aspartate [cytosol] + glutamate [mitochondria] + H+ [mitochondria] | several | - | SLC25A13 or SLC25A12 | 14598172, 18406340
HMR_5122 | glutamate [cytosol] + H+ [cytosol] -> glutamate [mitochondria] + H+ [mitochondria] | several | - | SLC25A22 | 14598172, 8132483
HMR_5330 | glutamate [extracellular] + Na+ [extracellular] -> glutamate [cytosol] + Na+ [cytosol] | several | - | SLC1A3 or SLC1A1 or SLC25A20 | 10823827
HMR_5878 | arginine [cytosol] + Na+ [extracellular] + proline [extracellular] -> arginine [extracellular] + Na+ [cytosol] + proline [cytosol] | several | - | SLC7A6 | 14770309, 14770310
HMR_5879 | Na+ [extracellular] + ornithine [cytosol] + proline [extracellular] -> Na+ [cytosol] + ornithine [extracellular] + proline [cytosol] | several | - | SLC7A6 | 14770309, 14770310
HMR_5880 | histidine [cytosol] + Na+ [extracellular] + proline [extracellular] -> histidine [extracellular] + Na+ [cytosol] + proline [cytosol] | several | - | SLC7A6 | 14770309, 14770310
HMR_5881 | citrulline [cytosol] + Na+ [extracellular] + proline [extracellular] -> citrulline [extracellular] + Na+ [cytosol] + proline [cytosol] | several | - | SLC7A6 | 14770309, 14770310
HMR_6373 | H+ [extracellular] + proline [extracellular] -> H+ [cytosol] + proline [cytosol] | several | - | SLC36A1 or SLC36A4 | 12748860
HMR_5794 | Na+ [extracellular] + threonine [extracellular] + valine [cytosol] -> Na+ [cytosol] + threonine [cytosol] + valine [extracellular] | several | - | SLC7A6 | 14770309, 14770310
HMR_5779 | Na+ [extracellular] + threonine [cytosol] + valine [extracellular] -> Na+ [cytosol] + threonine [extracellular] + valine [cytosol] | several | - | SLC7A6 | 14770309, 14770310
HMR_5892 | lysine [cytosol] + Na+ [extracellular] + threonine [extracellular] -> lysine [extracellular] + Na+ [cytosol] + threonine [cytosol] | several | - | SLC7A6 | 14770309, 14770310
HMR_5893 | arginine [cytosol] + Na+ [extracellular] + threonine [extracellular] -> arginine [extracellular] + Na+ [cytosol] + threonine [cytosol] | several | - | SLC7A6 | 14770309, 14770310
HMR_5894 | Na+ [extracellular] + ornithine [cytosol] + threonine [extracellular] -> Na+ [cytosol] + ornithine [extracellular] + threonine [cytosol] | several | - | SLC7A6 | 14770309, 14770310
HMR_5895 | histidine [cytosol] + Na+ [extracellular] + threonine [extracellular] -> histidine [extracellular] + Na+ [cytosol] + threonine [cytosol] | several | - | SLC7A6 | 14770309, 14770310
HMR_5896 | citrulline [cytosol] + Na+ [extracellular] + threonine [extracellular] -> citrulline [extracellular] + Na+ [cytosol] + threonine [cytosol] | several | - | SLC7A6 | 14770309, 14770310
HMR_5089 | valine [cytosol] <-> valine [extracellular] | several | - | SLC7A2 or SLC7A5 or SLC36A1 or SLC7A1 or SLC43A1 or SLC7A7 or SLC43A2 | 12930836, 16288981, 911815, 10049700, 10574970, 11389679, 11557028, 11564694, 12824232, 14574404
HMR_5529 | tryptophan [cytosol] + valine [extracellular] <-> tryptophan [extracellular] + valine [cytosol] | several | - | SLC7A5 or ABCA1 | 14770309, 14770310
HMR_5080 | tryptophan [cytosol] <-> tryptophan [extracellular] | several | - | SLC7A2 or SLC7A5 or SLC36A1 or SLC7A1 or SLC43A1 or SLC7A7 or SLC43A2 | 12930836, 16288981, 911815, 10049700, 10574970, 11389679, 11557028, 11564694, 12824232, 14574404
HMR_5524 | tryptophan [cytosol] + tyrosine [extracellular] <-> tryptophan [extracellular] + tyrosine [cytosol] | several | - | SLC7A5 | 14770309, 14770310
HMR_5668 | Na+ [extracellular] + tryptophan [extracellular] + tyrosine [cytosol] -> Na+ [cytosol] + tryptophan [cytosol] + tyrosine [extracellular] | several | - | SLC7A6 or SLC7A5 | 14770309, 14770310
HMR_5697 | Na+ [extracellular] + tryptophan [cytosol] + tyrosine [extracellular] -> Na+ [cytosol] + tryptophan [extracellular] + tyrosine [cytosol] | several | - | SLC7A6 | 14770309, 14770310
HMR_5673 | Na+ [extracellular] + tryptophan [extracellular] + valine [cytosol] -> Na+ [cytosol] + tryptophan [cytosol] + valine [extracellular] | several | - | SLC7A6 or SLC7A5 | 14770309, 14770310
HMR_5772 | Na+ [extracellular] + tryptophan [cytosol] + valine [extracellular] -> Na+ [cytosol] + tryptophan [extracellular] + valine [cytosol] | several | - | SLC7A6 | 14770309, 14770310
HMR_5852 | lysine [cytosol] + Na+ [extracellular] + tryptophan [extracellular] -> lysine [extracellular] + Na+ [cytosol] + tryptophan [cytosol] | several | - | SLC7A6 | 14770309, 14770310
HKYNRtr: Transport of 3-Hydroxy-L-Kynurenine | tryptophan [cytosol] + 3-hydroxy-L-kynurenine [extracellular] <-> 3-hydroxy-L-kynurenine [cytosol] + tryptophan [extracellular] | several | - | SLC7A5 | -
HMR_5853 | arginine [cytosol] + Na+ [extracellular] + tryptophan [extracellular] -> arginine [extracellular] + Na+ [cytosol] + tryptophan [cytosol] | several | - | SLC7A6 | 14770309, 14770310
HMR_5854 | Na+ [extracellular] + ornithine [cytosol] + tryptophan [extracellular] -> Na+ [cytosol] + ornithine [extracellular] + tryptophan [cytosol] | several | - | SLC7A6 | 14770309, 14770310
HMR_5855 | histidine [cytosol] + Na+ [extracellular] + tryptophan [extracellular] -> histidine [extracellular] + Na+ [cytosol] + tryptophan [cytosol] | several | - | SLC7A6 | 14770309, 14770310
HMR_5856 | citrulline [cytosol] + Na+ [extracellular] + tryptophan [extracellular] -> citrulline [extracellular] + Na+ [cytosol] + tryptophan [cytosol] | several | - | SLC7A6 | 14770309, 14770310
HMR_5546 | tyrosine [cytosol] + valine [extracellular] <-> tyrosine [extracellular] + valine [cytosol] | several | - | SLC7A5 | 14770309, 14770310
HMR_5074 | tyrosine [cytosol] <-> tyrosine [extracellular] | several | - | SLC7A2 or SLC7A5 or SLC36A1 or SLC7A1 or SLC43A1 or SLC7A7 or SLC43A2 | 12930836, 16288981, 911815, 10049700, 10574970, 11389679, 11557028, 11564694, 12824232, 14574404
HMR_5703 | Na+ [extracellular] + tyrosine [extracellular] + valine [cytosol] -> Na+ [cytosol] + tyrosine [cytosol] + valine [extracellular] | several | - | SLC7A6 | 14770309, 14770310
HMR_5774 | Na+ [extracellular] + tyrosine [cytosol] + valine [extracellular] -> Na+ [cytosol] + tyrosine [extracellular] + valine [cytosol] | several | - | SLC7A6 | 14770309, 14770310
HMR_5862 | lysine [cytosol] + Na+ [extracellular] + tyrosine [extracellular] -> lysine [extracellular] + Na+ [cytosol] + tyrosine [cytosol] | several | - | SLC7A6 | 14770309, 14770310
HMR_5099 | tyrosine [cytosol] + H+ [inner mitochondria] -> H+ [mitochondria] + tyrosine [mitochondria] | several | - | - | 12930836, 16288981, 911815, 10049700, 10574970, 11389679, 11557028, 11564694, 12824232, 14574404
HMR_5863 | arginine [cytosol] + Na+ [extracellular] + tyrosine [extracellular] -> arginine [extracellular] + Na+ [cytosol] + tyrosine [cytosol] | several | - | SLC7A6 | 14770309, 14770310
HMR_5864 | Na+ [extracellular] + ornithine [cytosol] + tyrosine [extracellular] -> Na+ [cytosol] + ornithine [extracellular] + tyrosine [cytosol] | several | - | SLC7A6 | 14770309, 14770310
HMR_5865 | histidine [cytosol] + Na+ [extracellular] + tyrosine [extracellular] -> histidine [extracellular] + Na+ [cytosol] + tyrosine [cytosol] | several | - | SLC7A6 | 14770309, 14770310
HMR_5866 | citrulline [cytosol] + Na+ [extracellular] + tyrosine [extracellular] -> citrulline [extracellular] + Na+ [cytosol] + tyrosine [cytosol] | several | - | SLC7A6 | 14770309, 14770310
HMR_5887 | lysine [cytosol] + Na+ [extracellular] + valine [extracellular] -> lysine [extracellular] + Na+ [cytosol] + valine [cytosol] | several | - | SLC7A6 | 14770309, 14770310
HMR_5888 | arginine [cytosol] + Na+ [extracellular] + valine [extracellular] -> arginine [extracellular] + Na+ [cytosol] + valine [cytosol] | several | - | SLC7A6 | 14770309, 14770310
HMR_5889 | Na+ [extracellular] + ornithine [cytosol] + valine [extracellular] -> Na+ [cytosol] + ornithine [extracellular] + valine [cytosol] | several | - | SLC7A6 | 14770309, 14770310
HMR_5890 | histidine [cytosol] + Na+ [extracellular] + valine [extracellular] -> histidine [extracellular] + Na+ [cytosol] + valine [cytosol] | several | - | SLC7A6 | 14770309, 14770310
HMR_5891 | citrulline [cytosol] + Na+ [extracellular] + valine [extracellular] -> citrulline [extracellular] + Na+ [cytosol] + valine [cytosol] | several | - | SLC7A6 | 14770309, 14770310
HMR_9598 | chloride [extracellular] + 2 Na+ [extracellular] + valine [extracellular] -> chloride [cytosol] + 2 Na+ [cytosol] + valine [cytosol] | several | - | SLC6A9 | -
HMR_5857 | lysine [cytosol] + Na+ [extracellular] + phenylalanine [extracellular] -> lysine [extracellular] + Na+ [cytosol] + phenylalanine [cytosol] | several | - | SLC7A6 | 14770309, 14770310
HMR_5858 | arginine [cytosol] + Na+ [extracellular] + phenylalanine [extracellular] -> arginine [extracellular] + Na+ [cytosol] + phenylalanine [cytosol] | several | - | SLC7A6 | 14770309, 14770310
HMR_5859 | Na+ [extracellular] + ornithine [cytosol] + phenylalanine [extracellular] -> Na+ [cytosol] + ornithine [extracellular] + phenylalanine [cytosol] | several | - | SLC7A6 | 14770309, 14770310
HMR_5860 | histidine [cytosol] + Na+ [extracellular] + phenylalanine [extracellular] -> histidine [extracellular] + Na+ [cytosol] + phenylalanine [cytosol] | several | - | SLC7A6 | 14770309, 14770310
HMR_5861 | citrulline [cytosol] + Na+ [extracellular] + phenylalanine [extracellular] -> citrulline [extracellular] + Na+ [cytosol] + phenylalanine [cytosol] | several | - | SLC7A6 | 14770309, 14770310
PHEyLATthc: Transport of Phenylalanine by Y+Lat1 Or Y+Lat2 with Symport of H | arginine [cytosol] + H+ [extracellular] + phenylalanine [extracellular] -> arginine [extracellular] + H+ [cytosol] + phenylalanine [cytosol] | several | - | (SLC7A6 and SLC3A2) or (SLC7A7 and SLC3A2) | 11546643, 18195088
HMR_5843 | arginine [cytosol] + Na+ [extracellular] + serine [extracellular] -> arginine [extracellular] + Na+ [cytosol] + serine [cytosol] | several | - | SLC7A6 | 14770309, 14770310
HMR_5844 | Na+ [extracellular] + ornithine [cytosol] + serine [extracellular] -> Na+ [cytosol] + ornithine [extracellular] + serine [cytosol] | several | - | SLC7A6 | 14770309, 14770310
HMR_5846 | citrulline [cytosol] + Na+ [extracellular] + serine [extracellular] -> citrulline [extracellular] + Na+ [cytosol] + serine [cytosol] | several | - | SLC7A6 | 14770309, 14770310
HMR_6374 | H+ [extracellular] + serine [extracellular] -> H+ [cytosol] + serine [cytosol] | several | - | SLC36A1 or SLC36A4 | 12748860
HMR_6375 | Na+ [extracellular] + serine [extracellular] -> Na+ [cytosol] + serine [cytosol] | several | - | SLC38A1 or SLC38A2 or SLC38A4 | 12845534, 10823827, 11452978, 15632147
HMR_6381 | H+ [cytosol] + Na+ [extracellular] + serine [extracellular] -> H+ [extracellular] + Na+ [cytosol] + serine [cytosol] | several | - | SLC38A5 or SLC38A1 or SLC38A2 or SLC38A4 | 12845534
HMR_8735 | H+ [cytosol] + 2 Na+ [extracellular] + serine [extracellular] -> H+ [extracellular] + 2 Na+ [cytosol] + serine [cytosol] | several | - | SLC38A5 | -
HMR_9600 | chloride [extracellular] + 2 Na+ [extracellular] + serine [extracellular] -> chloride [cytosol] + 2 Na+ [cytosol] + serine [cytosol] | several | - | SLC6A9 | -
HMR_5870 | cysteine [extracellular] + histidine [cytosol] + Na+ [extracellular] -> cysteine [cytosol] + histidine [extracellular] + Na+ [cytosol] | several | - | SLC7A6 | 14770309, 14770310
HMR_5885 | asparagine [extracellular] + histidine [cytosol] + Na+ [extracellular] -> asparagine [cytosol] + histidine [extracellular] + Na+ [cytosol] | several | - | SLC7A6 | 14770309, 14770310
HMR_5900 | histidine [cytosol] + homoserine [extracellular] + Na+ [extracellular] -> histidine [extracellular] + homoserine [cytosol] + Na+ [cytosol] | several | - | SLC7A6 | 14770309, 14770310
HMR_5905 | histidine [cytosol] + isoleucine [extracellular] + Na+ [extracellular] -> histidine [extracellular] + isoleucine [cytosol] + Na+ [cytosol] | several | - | SLC7A6 | 14770309, 14770310
HMR_6313 | H+ [cytosol] + histidine [cytosol] + ornithine [mitochondria] -> H+ [mitochondria] + histidine [mitochondria] + ornithine [cytosol] | several | - | SLC25A15 | 14598172
HMR_6314 | histidine [mitochondria] + ornithine [cytosol] + H+ [inner mitochondria] -> H+ [mitochondria] + histidine [cytosol] + ornithine [mitochondria] | several | - | SLC25A15 | 14598172
HMR_5105 | H+ [cytosol] + ornithine [mitochondria] -> H+ [mitochondria] + ornithine [cytosol] | several | - | SLC25A15 | 14598172, 8132483
HMR_5834 | alanine [extracellular] + Na+ [extracellular] + ornithine [cytosol] -> alanine [cytosol] + Na+ [cytosol] + ornithine [extracellular] | several | - | SLC7A6 | 14770309, 14770310
HMR_5839 | glutamine [extracellular] + Na+ [extracellular] + ornithine [cytosol] -> glutamine [cytosol] + Na+ [cytosol] + ornithine [extracellular] | several | - | SLC7A6 | 14770309, 14770310
HMR_5884 | asparagine [extracellular] + Na+ [extracellular] + ornithine [cytosol] -> asparagine [cytosol] + Na+ [cytosol] + ornithine [extracellular] | several | - | SLC7A6 | 14770309, 14770310
HMR_5899 | homoserine [extracellular] + Na+ [extracellular] + ornithine [cytosol] -> homoserine [cytosol] + Na+ [cytosol] + ornithine [extracellular] | several | - | SLC7A6 | 14770309, 14770310
HMR_5904 | isoleucine [extracellular] + Na+ [extracellular] + ornithine [cytosol] -> isoleucine [cytosol] + Na+ [cytosol] + ornithine [extracellular] | several | - | SLC7A6 | 14770309, 14770310
HMR_6301 | lysine [mitochondria] + ornithine [cytosol] + H+ [inner mitochondria] -> H+ [mitochondria] + lysine [cytosol] + ornithine [mitochondria] | several | - | SLC25A15 | 14598172
HMR_5897 | homoserine [extracellular] + lysine [cytosol] + Na+ [extracellular] -> homoserine [cytosol] + lysine [extracellular] + Na+ [cytosol] | several | - | SLC7A6 | 14770309, 14770310
HMR_6302 | lysine [cytosol] + ornithine [mitochondria] + H+ [inner mitochondria] -> H+ [mitochondria] + lysine [mitochondria] + ornithine [cytosol] | several | - | SLC25A15 | 14598172
HMR_6321 | H+ [cytosol] + lysine [mitochondria] -> H+ [mitochondria] + lysine [cytosol] | several | - | SLC25A15 | 14598172, 8132483
HMR_6307 | arginine [mitochondria] + ornithine [cytosol] + H+ [inner mitochondria] -> arginine [cytosol] + H+ [mitochondria] + ornithine [mitochondria] | several | - | SLC25A15 | 14598172
HMR_5883 | arginine [cytosol] + asparagine [extracellular] + Na+ [extracellular] -> arginine [extracellular] + asparagine [cytosol] + Na+ [cytosol] | several | - | SLC7A6 | 14770309, 14770310
HMR_5898 | arginine [cytosol] + homoserine [extracellular] + Na+ [extracellular] -> arginine [extracellular] + homoserine [cytosol] + Na+ [cytosol] | several | - | SLC7A6 | 14770309, 14770310
HMR_5903 | arginine [cytosol] + isoleucine [extracellular] + Na+ [extracellular] -> arginine [extracellular] + isoleucine [cytosol] + Na+ [cytosol] | several | - | SLC7A6 | 14770309, 14770310
HMR_6308 | arginine [cytosol] + ornithine [mitochondria] + H+ [inner mitochondria] -> arginine [mitochondria] + H+ [mitochondria] + ornithine [cytosol] | several | - | SLC25A15 | 14598172
HMR_6324 | arginine [mitochondria] + H+ [cytosol] -> arginine [cytosol] + H+ [mitochondria] | several | - | SLC25A15 | 14598172, 8132483
HMR_6323 | arginine [cytosol] + H+ [inner mitochondria] -> arginine [mitochondria] + H+ [mitochondria] | several | - | SLC25A15 | 14598172, 18406340
ARGtm: Arginine Mitochondrial Transport via Ornithine Carrier | arginine [cytosol] + H+ [mitochondria] <-> arginine [mitochondria] + H+ [cytosol] | several | 4.3.2.1 | SLC25A15 | 14598172
ALAyLATthc: Transport of Alanine by Y+Lat1 Or Y+Lat2 with Symporter of H | alanine [extracellular] + arginine [cytosol] + H+ [extracellular] -> alanine [cytosol] + arginine [extracellular] + H+ [cytosol] | several | - | (SLC7A6 and SLC3A2) or (SLC7A7 and SLC3A2) | 11546643, 18195088
GLNyLATthc: Transport of Glutamine by Y+Lat1 Or Y+Lat2 with Symporter of H | arginine [cytosol] + glutamine [extracellular] + H+ [extracellular] -> arginine [extracellular] + glutamine [cytosol] + H+ [cytosol] | several | - | (SLC7A6 and SLC3A2) or (SLC7A7 and SLC3A2) | 11546643, 18195088
LEUyLAThtc: Transport of Leucine by Y+Lat1 Or Y+Lat2 with Symporter of H | arginine [cytosol] + H+ [extracellular] + leucine [extracellular] -> arginine [extracellular] + H+ [cytosol] + leucine [cytosol] | several | - | (SLC7A6 and SLC3A2) or (SLC7A7 and SLC3A2) | 11546643, 18195088
HMR_6317 | citrulline [mitochondria] + ornithine [cytosol] + H+ [inner mitochondria] -> citrulline [cytosol] + H+ [mitochondria] + ornithine [mitochondria] | several | - | SLC25A15 | 14598172
HMR_5831 | citrulline [cytosol] + glycine [extracellular] + Na+ [extracellular] -> citrulline [extracellular] + glycine [cytosol] + Na+ [cytosol] | several | - | SLC7A6 | 14770309, 14770310
HMR_5836 | alanine [extracellular] + citrulline [cytosol] + Na+ [extracellular] -> alanine [cytosol] + citrulline [extracellular] + Na+ [cytosol] | several | - | SLC7A6 | 14770309, 14770310
HMR_5841 | citrulline [cytosol] + glutamine [extracellular] + Na+ [extracellular] -> citrulline [extracellular] + glutamine [cytosol] + Na+ [cytosol] | several | - | SLC7A6 | 14770309, 14770310
HMR_5871 | citrulline [cytosol] + cysteine [extracellular] + Na+ [extracellular] -> citrulline [extracellular] + cysteine [cytosol] + Na+ [cytosol] | several | - | SLC7A6 | 14770309, 14770310
HMR_5876 | citrulline [cytosol] + leucine [extracellular] + Na+ [extracellular] -> citrulline [extracellular] + leucine [cytosol] + Na+ [cytosol] | several | - | SLC7A6 | 14770309, 14770310
HMR_5886 | asparagine [extracellular] + citrulline [cytosol] + Na+ [extracellular] -> asparagine [cytosol] + citrulline [extracellular] + Na+ [cytosol] | several | - | SLC7A6 | 14770309, 14770310